# Ribosome - Helicobacter pylori B8
KEGG pathway hpl03010
Organism: Helicobacter pylori B8 (Prokaryotes > Bacteria > Campylobacterota > Helicobacter)
Genes are placed on KEGG's reference pathway by orthology. The organism may not use every step.
Class: Genetic Information Processing > Translation

## Genes
rpsA (HPB8_450): small subunit ribosomal protein S1 [K02945]
rpsB (HPB8_1682): small subunit ribosomal protein S2 [K02967]
rpsC (HPB8_166): small subunit ribosomal protein S3 [K02982]
rpsD (HPB8_185): small subunit ribosomal protein S4 [K02986]
rpsE (HPB8_177): small subunit ribosomal protein S5 [K02988]
rpsF (HPB8_234): small subunit ribosomal protein S6 [K02990]
rpsG (HPB8_295): small subunit ribosomal protein S7 [K02992]
rpsH (HPB8_174): small subunit ribosomal protein S8 [K02994]
rpsI (HPB8_1482): small subunit ribosomal protein S9 [K02996]
rpsJ (HPB8_159): small subunit ribosomal protein S10 [K02946]
rpsK (HPB8_184): small subunit ribosomal protein S11 [K02948]
rpsL (HPB8_294): small subunit ribosomal protein S12 [K02950]
rpsM (HPB8_183): small subunit ribosomal protein S13 [K02952]
rpsN (HPB8_173): 30S ribosomal protein S14 type Z [K02954]
rpsO (HPB8_1158): small subunit ribosomal protein S15 [K02956]
rpS16 (HPB8_350): small subunit ribosomal protein S16 [K02959]
rpsQ (HPB8_169): small subunit ribosomal protein S17 [K02961]
rpsR (HPB8_236): small subunit ribosomal protein S18 [K02963]
rpsS (HPB8_164): small subunit ribosomal protein S19 [K02965]
rpsT (HPB8_1488): small subunit ribosomal protein S20 [K02968]
rpsU (HPB8_757): 30S ribosomal protein S21 [K02970]
rplA (HPB8_290): large subunit ribosomal protein L1 [K02863]
rplB (HPB8_163): large subunit ribosomal protein L2 [K02886]
rplC (HPB8_160): large subunit ribosomal protein L3 [K02906]
rplD (HPB8_161): large subunit ribosomal protein L4 [K02926]
rplE (HPB8_172): large subunit ribosomal protein L5 [K02931]
rplF (HPB8_175): large subunit ribosomal protein L6 [K02933]
rplL (HPB8_292): large subunit ribosomal protein L7/L12 [K02935]
rplI (HPB8_730): ribosomal protein L9 [K02939]
rplJ (HPB8_291): large subunit ribosomal protein L10 [K02864]
rplK (HPB8_289): large subunit ribosomal protein L11 [K02867]
rplM (HPB8_1481): large subunit ribosomal protein L13 [K02871]
rplN (HPB8_170): large subunit ribosomal protein L14 [K02874]
rplO (HPB8_178): large subunit ribosomal protein L15 [K02876]
rplP (HPB8_167): large subunit ribosomal protein L16 [K02878]
rplQ (HPB8_187): large subunit ribosomal protein L17 [K02879]
rplR (HPB8_176): large subunit ribosomal protein L18 [K02881]
rplS (HPB8_354): large subunit ribosomal protein L19 [K02884]
rplT (HPB8_1441): large subunit ribosomal protein L20 [K02887]
rplU (HPB8_1266): large subunit ribosomal protein L21 [K02888]
rplV (HPB8_165): large subunit ribosomal protein L22 [K02890]
rplW (HPB8_162): large subunit ribosomal protein L23 [K02892]
rplX (HPB8_171): large subunit ribosomal protein L24 [K02895]
rplY (HPB8_34): large subunit ribosomal protein L25 [K02897]
rpmA (HPB8_1265): large subunit ribosomal protein L27 [K02899]
rpmB (HPB8_676): 50S ribosomal protein L28 [K02902]
rpmC (HPB8_168): large subunit ribosomal protein L2 [K02904]
rpmE (HPB8_745): 50S ribosomal protein L31 [K02909]
rpmF (HPB8_1367): 50S ribosomal protein L32 [K02911]
rpmG (HPB8_286): 50S ribosomal protein L33 [K02913]
rpmH (HPB8_89): 39S ribosomal protein L34, mitochondrial; L34mt; Flags: Precursor [K02914]
rpmI (HPB8_1442): large subunit ribosomal protein L35 [K02916]
rpmJ (HPB8_182): 50S ribosomal protein L36 [K02919]
HPB8_r1: 16S ribosomal RNA [K01977]
HPB8_r2: 16S ribosomal RNA [K01977]
HPB8_r3: 23S ribosomal RNA [K01980]
HPB8_r6: 23S ribosomal RNA [K01980]
HPB8_r4: 5S ribosomal RNA [K01985]
HPB8_r5: 5S ribosomal RNA [K01985]
